One carbon pool by folate in Ornithinibacillus contaminans
Subsystem of 694055.4 (emmamglass/ProbioticsAndWomensHealth), a genome-scale metabolic model of Ornithinibacillus contaminans. It holds 15 reactions and 14 genes.
The model file names no subsystems; reactions are grouped by the subsystem or pathway that their identifiers have in BiGG, VMH, KEGG or MetaCyc, so a group may be only a fragment of its pathway.
Identifiers like lcn:C270_04450 are KEGG genes, often of other species, which seem to stand in for this genome's matching genes.

1. 5-Formyltetrahydrofolate Cyclo-Ligase, EC 6.3.3.2
   5-Formyltetrahydrofolate + ATP → 5-10-Methenyltetrahydrofolate + ADP + Phosphate  (cytosol)
   Genes: lcn:C270_04450 or bck:BCO26_1058

2. Methenyltetrahydrofolate Cyclohydrolase, EC 3.5.4.9
   H+ + 10-Formyltetrahydrofolate ⇌ H2O + 5-10-Methenyltetrahydrofolate  (cytosol)
   Genes: vne:CFK40_09820 or pbk:Back11_04660

3. Methylenetetrahydrofolate Dehydrogenase (Nadp+), EC 1.5.1.5
   NADPH + 5-10-Methenyltetrahydrofolate ⇌ NADP + 5-10-Methylenetetrahydrofolate  (cytosol)
   Genes: vne:CFK40_09820 or pbk:Back11_04660

4. 5-Methyltetrahydrofolate:Nad+ Oxidoreductase, EC 1.5.1.20
   NADH + H+ + 5-10-Methylenetetrahydrofolate ⇌ NAD + 5-Methyltetrahydrofolate  (cytosol)
   Genes: bbar:RHAL1_02630

5. 5,10-methylenetetrahydrofolate reductase (FADH)-(NADP), EC 1.5.1.20
   NADPH + H+ + 5-10-Methylenetetrahydrofolate ⇌ NADP + 5-Methyltetrahydrofolate  (cytosol)
   Genes: bbar:RHAL1_02630

6. N2-Formyl-N1-(5-phospho-D-ribosyl)glycinamide formyltransferase, EC 2.1.2.2
   2 H+ + Tetrahydrofolate + N-Formyl-GAR ⇌ GAR + H2O + 5-10-Methenyltetrahydrofolate  (cytosol)
   Genes: vhl:BME96_02790

7. RXN-6321, EC 2.1.2.10
   H+ + 5-Formyltetrahydrofolate → H2O + 5-10-Methenyltetrahydrofolate  (cytosol)
   Genes: vir:X953_10235

8. 5,6,7,8-Tetrahydrofolate:Nadp+ Oxidoreductase, EC 1.5.1.3
   Folate + 2 NADPH + 2 H+ ⇌ 2 NADP + Tetrahydrofolate  (cytosol)
   Genes: fia:NA23_00130 or ocn:CUC15_10435 or suw:SATW20_04710

9. 5,6,7,8-tetrahydrofolate:NADP+ oxidoreductase, EC 1.5.1.3
   NADP + Tetrahydrofolate ⇌ NADPH + H+ + Dihydrofolate  (cytosol)
   Genes: fia:NA23_00130 or ocn:CUC15_10435 or suw:SATW20_04710

10. Dihydrofolate:NAD+ oxidoreductase, EC 1.5.1.3
   NAD + Dihydrofolate ⇌ NADH + H+ + Folate  (cytosol)
   Genes: fia:NA23_00130 or ocn:CUC15_10435 or suw:SATW20_04710

11. 5,6,7,8-Tetrahydrofolate:NAD+ oxidoreductase, EC 1.5.1.3
   2 NAD + Tetrahydrofolate ⇌ 2 NADH + 2 H+ + Folate  (cytosol)
   Genes: fia:NA23_00130 or ocn:CUC15_10435 or suw:SATW20_04710

12. Dihydrofolate:NADP+ oxidoreductase, EC 1.5.1.3
   NADP + Dihydrofolate ⇌ NADPH + H+ + Folate  (cytosol)
   Genes: fia:NA23_00130 or ocn:CUC15_10435 or suw:SATW20_04710

13. 5,6,7,8-Tetrahydrofolate:NAD+ oxidoreductase, EC 1.5.1.3
   NADH + H+ + Dihydrofolate ⇌ NAD + Tetrahydrofolate  (cytosol)
   Genes: fia:NA23_00130 or ocn:CUC15_10435 or suw:SATW20_04710

14. 10-Formyltetrahydrofolate:L-methionyl-tRNA N-formyltransferase, EC 2.1.2.9
   L-Methionyl-tRNA + 10-Formyltetrahydrofolate ⇌ N-Formylmethionyl-tRNA + H+ + Tetrahydrofolate  (cytosol)
   Genes: eat:EAT1b_2867 or srg:XF24_00311 or ocn:CUC15_08920

15. Formate--Tetrahydrofolate Ligase, EC 6.3.4.3
   ATP + Formate + Tetrahydrofolate ⇌ ADP + Phosphate + 10-Formyltetrahydrofolate  (cytosol)
   Genes: vhl:BME96_09990